Pathway: Metabolic pathways - Cyanobium sp. NIES-981 (part 2 of 6)
KEGG pathway cyi01100
Organism: Cyanobium sp. NIES-981 (Prokaryotes > Bacteria > Cyanobacteriota > Cyanobium)
Genes are placed on KEGG's reference pathway by orthology. The organism may not use every step.

Citrate cycle, first carbon oxidation, oxaloacetate => 2-oxoglutarate (module M00010, complete in this genome):
1. Oxaloacetate + Acetyl-CoA <=> Citrate. Citrate + CoA <=> Acetyl-CoA + H2O + Oxaloacetate (R00351, EC 2.3.3.5). Catalysed by 2-methylcitrate synthase: gltA (CBM981_3173).
2. Citrate <=> Isocitrate. Citrate <=> cis-Aconitate + H2O (R01325, EC 4.2.1.3). Catalysed by aconitate hydratase 2 / 2-methylisocitrate dehydratase: acnB (CBM981_2451). Then: Isocitrate <=> cis-Aconitate + H2O (R01900, EC 4.2.1.3). Catalysed by aconitate hydratase 2 / 2-methylisocitrate dehydratase: acnB. Alternatively: Citrate <=> Isocitrate (R01324, EC 4.2.1.3). Catalysed by aconitate hydratase 2 / 2-methylisocitrate dehydratase: acnB.
3. Isocitrate <=> 2-Oxoglutarate. Isocitrate + NADP+ <=> Oxalosuccinate + NADPH + H+ (R01899, EC 1.1.1.42). Catalysed by isocitrate dehydrogenase: icd (CBM981_2234). Then: Oxalosuccinate <=> 2-Oxoglutarate + CO2 (R00268, EC 1.1.1.42). Catalysed by isocitrate dehydrogenase: icd. Alternatively: Isocitrate + NADP+ <=> 2-Oxoglutarate + CO2 + NADPH + H+ (R00267, EC 1.1.1.42). Catalysed by isocitrate dehydrogenase: icd.

Glycolysis, core module involving three-carbon compounds (module M00002, complete in this genome):
1. Glycerone phosphate <=> D-Glyceraldehyde 3-phosphate. Reaction R01015 (tpiA), as in step 4 of module M00165.
2. D-Glyceraldehyde 3-phosphate <=> 3-Phospho-D-glyceroyl phosphate. Reaction R01061 (gapA, gap), as in step 3 of module M00165. Alternatively: Reaction R01063 (gap), as in step 3 of module M00165.
3. 3-Phospho-D-glyceroyl phosphate <=> 3-Phospho-D-glycerate. Reaction R01512 (pgk), as in step 2 of module M00165.
4. 3-Phospho-D-glycerate <=> 2-Phospho-D-glycerate. 2-Phospho-D-glycerate <=> 3-Phospho-D-glycerate (R01518, EC 5.4.2.12). Catalysed by 2,3-bisphosphoglycerate-independent phosphoglycerate mutase: gpmI (CBM981_2815).
5. 2-Phospho-D-glycerate <=> Phosphoenolpyruvate. 2-Phospho-D-glycerate <=> Phosphoenolpyruvate + H2O (R00658, EC 4.2.1.11). Catalysed by enolase 1/2/3: eno (CBM981_2075).
6. Phosphoenolpyruvate <=> Pyruvate. ATP + Pyruvate <=> ADP + Phosphoenolpyruvate (R00200, EC 2.7.1.40). Catalysed by pyruvate kinase: pyk (CBM981_0457).

UDP-MurNAc biosynthesis, Fru-6P => UDP-MurNAc (module M00995, complete in this genome):
1. D-Fructose 6-phosphate <=> D-Glucosamine 6-phosphate. L-Glutamine + D-Fructose 6-phosphate <=> L-Glutamate + D-Glucosamine 6-phosphate (R00768, EC 2.6.1.16). Catalysed by glutamine---fructose-6-phosphate transaminase (isomerizing): glmS (CBM981_2269).
2. D-Glucosamine 6-phosphate <=> alpha-D-Glucosamine 1-phosphate. alpha-D-Glucosamine 1-phosphate <=> D-Glucosamine 6-phosphate (R02060, EC 5.4.2.10). Catalysed by phosphoglucosamine mutase: glmM (CBM981_1955).
3. alpha-D-Glucosamine 1-phosphate <=> N-Acetyl-alpha-D-glucosamine 1-phosphate. Acetyl-CoA + alpha-D-Glucosamine 1-phosphate <=> CoA + N-Acetyl-alpha-D-glucosamine 1-phosphate (R05332, EC 2.3.1.157). Catalysed by bifunctional UDP-N-acetylglucosamine pyrophosphorylase / glucosamine-1-phosphate N-acetyltransferase: glmU (CBM981_0724).
4. N-Acetyl-alpha-D-glucosamine 1-phosphate <=> UDP-N-acetyl-alpha-D-glucosamine. UTP + N-Acetyl-alpha-D-glucosamine 1-phosphate <=> Diphosphate + UDP-N-acetyl-alpha-D-glucosamine (R00416, EC 2.7.7.23). Catalysed by bifunctional UDP-N-acetylglucosamine pyrophosphorylase / glucosamine-1-phosphate N-acetyltransferase: glmU.
5. UDP-N-acetyl-alpha-D-glucosamine <=> UDP-N-acetyl-3-(1-carboxyvinyl)-D-glucosamine. Phosphoenolpyruvate + UDP-N-acetyl-alpha-D-glucosamine <=> UDP-N-acetyl-3-(1-carboxyvinyl)-D-glucosamine + Orthophosphate (R00660, EC 2.5.1.7). Catalysed by UDP-N-acetylglucosamine 1-carboxyvinyltransferase: murA (CBM981_1344).
6. UDP-N-acetyl-3-(1-carboxyvinyl)-D-glucosamine <=> UDP-N-acetylmuramate. UDP-N-acetylmuramate + NAD+ <=> UDP-N-acetyl-3-(1-carboxyvinyl)-D-glucosamine + NADH + H+ (R03191, EC 1.3.1.98). Catalysed by UDP-N-acetylmuramate dehydrogenase: murB (CBM981_2393). Alternatively: UDP-N-acetylmuramate + NADP+ <=> UDP-N-acetyl-3-(1-carboxyvinyl)-D-glucosamine + NADPH + H+ (R03192, EC 1.3.1.98). Catalysed by UDP-N-acetylmuramate dehydrogenase: murB.

Threonine biosynthesis, aspartate => homoserine => threonine (module M00018, complete in this genome):
1. L-Aspartate <=> 4-Phospho-L-aspartate. Reaction R00480 (CBM981_2345), as in step 1 of module M00527.
2. 4-Phospho-L-aspartate <=> L-Aspartate 4-semialdehyde. Reaction R02291 (asd), as in step 2 of module M00527.
3. L-Aspartate 4-semialdehyde <=> L-Homoserine. L-Homoserine + NAD+ <=> L-Aspartate 4-semialdehyde + NADH + H+ (R01773, EC 1.1.1.3). Catalysed by homoserine dehydrogenase: hom (CBM981_1256). Alternatively: L-Homoserine + NADP+ <=> L-Aspartate 4-semialdehyde + NADPH + H+ (R01775, EC 1.1.1.3). Catalysed by homoserine dehydrogenase: hom.
4. L-Homoserine <=> O-Phospho-L-homoserine. ATP + L-Homoserine <=> ADP + O-Phospho-L-homoserine (R01771, EC 2.7.1.39). Catalysed by homoserine kinase: thrB (CBM981_0748).
5. O-Phospho-L-homoserine <=> L-Threonine. O-Phospho-L-homoserine + H2O <=> L-Threonine + Orthophosphate (R01466, EC 4.2.3.1). Catalysed by threonine synthase: thrC (CBM981_0249), thrC (CBM981_2418).

Ornithine biosynthesis, glutamate => ornithine (module M00028, complete in this genome):
1. L-Glutamate <=> N-Acetyl-L-glutamate. Acetyl-CoA + L-Glutamate <=> CoA + N-Acetyl-L-glutamate (R00259, EC 2.3.1.1). Catalysed by glutamate N-acetyltransferase / amino-acid N-acetyltransferase: argJ (CBM981_2084).
2. N-Acetyl-L-glutamate <=> N-Acetyl-L-glutamate 5-phosphate. ATP + N-Acetyl-L-glutamate <=> ADP + N-Acetyl-L-glutamate 5-phosphate (R02649, EC 2.7.2.8). Catalysed by acetylglutamate kinase: argB (CBM981_0801).
3. N-Acetyl-L-glutamate 5-phosphate <=> N-Acetyl-L-glutamate 5-semialdehyde. N-Acetyl-L-glutamate 5-semialdehyde + Orthophosphate + NADP+ <=> N-Acetyl-L-glutamate 5-phosphate + NADPH + H+ (R03443, EC 1.2.1.38). Catalysed by N-acetyl-gamma-glutamyl-phosphate reductase: argC (CBM981_0495).
4. N-Acetyl-L-glutamate 5-semialdehyde <=> N-Acetylornithine. N-Acetylornithine + 2-Oxoglutarate <=> N-Acetyl-L-glutamate 5-semialdehyde + L-Glutamate (R02283, EC 2.6.1.11). Catalysed by acetylornithine/N-succinyldiaminopimelate aminotransferase: argD (CBM981_1345).
5. N-Acetylornithine <=> L-Ornithine. N-Acetylornithine + L-Glutamate <=> L-Ornithine + N-Acetyl-L-glutamate (R02282, EC 2.3.1.35). Catalysed by glutamate N-acetyltransferase / amino-acid N-acetyltransferase: argJ.

Guanine ribonucleotide biosynthesis, IMP => GDP,GTP (module M00050, complete in this genome):
1. IMP <=> Xanthosine 5'-phosphate. IMP + NAD+ + H2O <=> Xanthosine 5'-phosphate + NADH + H+ (R01130, EC 1.1.1.205). Catalysed by IMP dehydrogenase: CBM981_1240.
2. Xanthosine 5'-phosphate <=> GMP. ATP + Xanthosine 5'-phosphate + Ammonia <=> AMP + Diphosphate + GMP (R01230, EC 6.3.5.2). Catalysed by GMP synthase (glutamine-hydrolysing): CBM981_0186, guaA (CBM981_2374). Alternatively: ATP + Xanthosine 5'-phosphate + L-Glutamine + H2O <=> AMP + Diphosphate + GMP + L-Glutamate (R01231, EC 6.3.5.2). Catalysed by GMP synthase (glutamine-hydrolysing): CBM981_0186, guaA.
3. GMP <=> GDP. ATP + GMP <=> ADP + GDP (R00332, EC 2.7.4.8). Catalysed by guanylate kinase: gmk (CBM981_1271).
4. GDP <=> GTP. ATP + GDP <=> ADP + GTP (R00330, EC 2.7.4.6). Catalysed by nucleoside-diphosphate kinase: ndk (CBM981_2096).

Pyrimidine ribonucleotide biosynthesis, UMP => UDP/UTP,CDP/CTP (module M00052, complete in this genome):
1. UMP <=> UDP. ATP + UMP <=> ADP + UDP (R00158, EC 2.7.4.22). Catalysed by uridylate kinase: pyrH (CBM981_0828).
2. UDP <=> UTP. ATP + UDP <=> ADP + UTP (R00156, EC 2.7.4.6). Catalysed by nucleoside-diphosphate kinase: ndk.
3. UTP <=> CTP. ATP + UTP + Ammonia <=> ADP + Orthophosphate + CTP (R00571, EC 6.3.4.2). Catalysed by CTP synthase: pyrG (CBM981_2504). Alternatively: ATP + UTP + L-Glutamine + H2O <=> ADP + Orthophosphate + CTP + L-Glutamate (R00573, EC 6.3.4.2). Catalysed by CTP synthase: pyrG.
4. CTP <=> CDP. ATP + CDP <=> ADP + CTP (R00570, EC 2.7.4.6). Catalysed by nucleoside-diphosphate kinase: ndk.

NAD biosynthesis, aspartate => quinolinate => NAD (module M00115, complete in this genome):
1. L-Aspartate <=> Iminoaspartate. L-Aspartate + Oxygen <=> Iminoaspartate + Hydrogen peroxide (R00481, EC 1.4.3.16). Catalysed by L-aspartate oxidase: nadB (CBM981_3101).
2. Iminoaspartate <=> Quinolinate. Quinolinate + 2 H2O + Orthophosphate <=> Iminoaspartate + Glycerone phosphate (R04292, EC 2.5.1.72). Catalysed by quinolinate synthase: nadA (CBM981_0415).
3. Quinolinate <=> Nicotinate D-ribonucleotide. Nicotinate D-ribonucleotide + Diphosphate + CO2 <=> Quinolinate + 5-Phospho-alpha-D-ribose 1-diphosphate (R03348, EC 2.4.2.19). Catalysed by nicotinate-nucleotide pyrophosphorylase (carboxylating): nadC (CBM981_2195).
4. Nicotinate D-ribonucleotide <=> Deamino-NAD+. ATP + Nicotinate D-ribonucleotide <=> Diphosphate + Deamino-NAD+ (R03005, EC 2.7.7.18). Catalysed by nicotinate-nucleotide adenylyltransferase: nadD (CBM981_2829).
5. Deamino-NAD+ <=> NAD+. ATP + Deamino-NAD+ + L-Glutamine + H2O <=> AMP + Diphosphate + NAD+ + L-Glutamate (R00257, EC 6.3.5.1). Catalysed by NAD+ synthase (glutamine-hydrolysing): nadE (CBM981_2830).

Biotin biosynthesis, pimeloyl-ACP/CoA => biotin (module M00123, complete in this genome):
1. Pimeloyl-[acyl-carrier protein] <=> 8-Amino-7-oxononanoate. Pimeloyl-[acyl-carrier protein] + L-Alanine <=> 8-Amino-7-oxononanoate + Acyl-carrier protein + CO2 (R10124, EC 2.3.1.47). Catalysed by 8-amino-7-oxononanoate synthase: bioF (CBM981_2906).
2. New starting compound: Pimeloyl-CoA <=> 8-Amino-7-oxononanoate. Pimeloyl-CoA + L-Alanine <=> 8-Amino-7-oxononanoate + CoA + CO2 (R03210, EC 2.3.1.47). Catalysed by 8-amino-7-oxononanoate synthase: bioF.
3. 8-Amino-7-oxononanoate <=> 7,8-Diaminononanoate. S-Adenosyl-L-methionine + 8-Amino-7-oxononanoate <=> S-Adenosyl-4-methylthio-2-oxobutanoate + 7,8-Diaminononanoate (R03231, EC 2.6.1.62). Catalysed by adenosylmethionine---8-amino-7-oxononanoate aminotransferase: bioA (CBM981_1122).
4. 7,8-Diaminononanoate <=> Dethiobiotin. ATP + 7,8-Diaminononanoate + CO2 <=> ADP + Orthophosphate + Dethiobiotin (R03182, EC 6.3.3.3). Catalysed by dethiobiotin synthetase: bioD (CBM981_2909).
5. Dethiobiotin <=> Biotin. Dethiobiotin + Sulfur donor + 2 S-Adenosyl-L-methionine + 2 e- + 2 H+ <=> Biotin + 2 L-Methionine + 2 5'-Deoxyadenosine (R01078, EC 2.8.1.6). Catalysed by biotin synthase: bioB (CBM981_1181).

Adenine ribonucleotide biosynthesis, IMP => ADP,ATP (module M00049, complete in this genome):
1. IMP <=> N6-(1,2-Dicarboxyethyl)-AMP. GTP + IMP + L-Aspartate <=> GDP + Orthophosphate + N6-(1,2-Dicarboxyethyl)-AMP (R01135, EC 6.3.4.4). Catalysed by adenylosuccinate synthase: purA (CBM981_0808).
2. N6-(1,2-Dicarboxyethyl)-AMP <=> AMP. N6-(1,2-Dicarboxyethyl)-AMP <=> Fumarate + AMP (R01083, EC 4.3.2.2). Catalysed by adenylosuccinate lyase: purB.
3. AMP <=> ADP. ATP + AMP <=> 2 ADP (R00127, EC 2.7.4.3). Catalysed by adenylate kinase: adk (CBM981_1871).
4. ADP <=> ATP. ATP + NDP <=> ADP + Nucleoside triphosphate (R00331, EC 2.7.4.6). Catalysed by nucleoside-diphosphate kinase: ndk.

Polyamine biosynthesis, arginine => agmatine => putrescine => spermidine (module M00133, complete in this genome):
1. L-Arginine <=> Agmatine. L-Arginine <=> Agmatine + CO2 (R00566, EC 4.1.1.19). Catalysed by arginine decarboxylase: speA (CBM981_2097).
2. Agmatine <=> Putrescine. Agmatine + H2O <=> Putrescine + Urea (R01157, EC 3.5.3.11). Catalysed by agmatinase: speB (CBM981_0319), speB (CBM981_2512).
3. New starting compound: S-Adenosyl-L-methionine <=> S-Adenosylmethioninamine. S-Adenosyl-L-methionine + H+ <=> S-Adenosylmethioninamine + CO2 (R00178, EC 4.1.1.50). Catalysed by S-adenosylmethionine decarboxylase: speH (CBM981_1835).
4. S-Adenosylmethioninamine + Putrescine <=> Spermidine. S-Adenosylmethioninamine + Putrescine <=> 5'-Methylthioadenosine + Spermidine (R01920, EC 2.5.1.16). Catalysed by spermidine synthase: CBM981_0343, speE (CBM981_2513).

CMP-KDO biosynthesis, ribulose-5P => CMP-KDO (module M00063, complete in this genome):
1. D-Ribulose 5-phosphate <=> D-Arabinose 5-phosphate. D-Arabinose 5-phosphate <=> D-Ribulose 5-phosphate (R01530, EC 5.3.1.13). Catalysed by arabinose-5-phosphate isomerase: kdsD (CBM981_2217).
2. D-Arabinose 5-phosphate <=> 3-Deoxy-D-manno-octulosonate 8-phosphate. 3-Deoxy-D-manno-octulosonate 8-phosphate + Orthophosphate <=> Phosphoenolpyruvate + D-Arabinose 5-phosphate + H2O (R03254, EC 2.5.1.55). Catalysed by 2-dehydro-3-deoxyphosphooctonate aldolase (KDO 8-P synthase): kdsA (CBM981_2218).
3. 3-Deoxy-D-manno-octulosonate 8-phosphate <=> 3-Deoxy-D-manno-octulosonate. 3-Deoxy-D-manno-octulosonate 8-phosphate + H2O <=> 3-Deoxy-D-manno-octulosonate + Orthophosphate (R03350, EC 3.1.3.45). Catalysed by 3-deoxy-D-manno-octulosonate 8-phosphate phosphatase (KDO 8-P phosphatase): kdsC (CBM981_2219).
4. 3-Deoxy-D-manno-octulosonate <=> CMP-3-deoxy-D-manno-octulosonate. CTP + 3-Deoxy-D-manno-octulosonate <=> Diphosphate + CMP-3-deoxy-D-manno-octulosonate (R03351, EC 2.7.7.38). Catalysed by 3-deoxy-manno-octulosonate cytidylyltransferase (CMP-KDO synthetase): kdsB (CBM981_2220).

Assimilatory sulfate reduction, sulfate => H2S (module M00176, complete in this genome):
1. Sulfate <=> Adenylyl sulfate. ATP + Sulfate <=> Diphosphate + Adenylyl sulfate (R00529, EC 2.7.7.4). Catalysed by sulfate adenylyltransferase: sat (CBM981_1925).
2. Adenylyl sulfate <=> 3'-Phosphoadenylyl sulfate. ATP + Adenylyl sulfate <=> ADP + 3'-Phosphoadenylyl sulfate (R00509, EC 2.7.1.25). Catalysed by adenylylsulfate kinase: cysC (CBM981_3193).
3. 3'-Phosphoadenylyl sulfate <=> Sulfite. Thioredoxin + 3'-Phosphoadenylyl sulfate <=> Thioredoxin disulfide + Sulfite + Adenosine 3',5'-bisphosphate (R02021, EC 1.8.4.8). Catalysed by phosphoadenosine phosphosulfate reductase: cysH (CBM981_3060).
4. Sulfite <=> Hydrogen sulfide. Hydrogen sulfide + 6 Oxidized ferredoxin + 3 H2O <=> Sulfite + 6 Reduced ferredoxin + 6 H+ (R00859, EC 1.8.7.1). Catalysed by sulfite reductase (ferredoxin): sir (CBM981_0623).

Glycine cleavage system (module M00621, complete in this genome):
1. Glycine + Lipoylprotein <=> [Protein]-S8-aminomethyldihydrolipoyllysine + CO2 (R03425, EC 1.4.4.2). Catalysed by glycine cleavage system P protein (glycine dehydrogenase): gcvP (CBM981_2122).
2. [Protein]-S8-aminomethyldihydrolipoyllysine + Tetrahydrofolate <=> Dihydrolipoylprotein + 5,10-Methylenetetrahydrofolate + Ammonia (R04125, EC 2.1.2.10). Catalysed by glycine cleavage system T protein (aminomethyltransferase): gcvT (CBM981_2509).
3. Dihydrolipoylprotein <=> Lipoylprotein. Dihydrolipoylprotein + NAD+ <=> Lipoylprotein + NADH + H+ (R03815, EC 1.8.1.4). Catalysed by dihydrolipoyl dehydrogenase: lpdA (CBM981_1341).
4. From the substrate of step 2: Glycine + Tetrahydrofolate <=> Ammonia + 5,10-Methylenetetrahydrofolate. Glycine + Tetrahydrofolate + NAD+ <=> 5,10-Methylenetetrahydrofolate + Ammonia + CO2 + NADH + H+ (R01221, EC 1.4.1.27). Catalysed by glycine cleavage system P protein (glycine dehydrogenase): gcvP; dihydrolipoyl dehydrogenase: lpdA; glycine cleavage system T protein (aminomethyltransferase): gcvT; glycine cleavage system H protein: gcvH (CBM981_2123).

Leucine biosynthesis, 2-oxoisovalerate => 2-oxoisocaproate (module M00432, complete in this genome):
1. 3-Methyl-2-oxobutanoic acid + Acetyl-CoA <=> alpha-Isopropylmalate. alpha-Isopropylmalate + CoA <=> Acetyl-CoA + 3-Methyl-2-oxobutanoic acid + H2O (R01213, EC 2.3.3.13). Catalysed by 2-isopropylmalate synthase: leuA (CBM981_1233).
2. alpha-Isopropylmalate => (2R,3S)-3-Isopropylmalate. alpha-Isopropylmalate <=> 2-Isopropylmaleate + H2O (R03968, EC 4.2.1.33). Catalysed by 3-isopropylmalate/(R)-2-methylmalate dehydratase large subunit: leuC (CBM981_1976); 3-isopropylmalate/(R)-2-methylmalate dehydratase small subunit: leuD (CBM981_1975). Then: (2R,3S)-3-Isopropylmalate <=> 2-Isopropylmaleate + H2O (R04001, EC 4.2.1.33). Catalysed by 3-isopropylmalate/(R)-2-methylmalate dehydratase large subunit: leuC; 3-isopropylmalate/(R)-2-methylmalate dehydratase small subunit: leuD.
3. (2R,3S)-3-Isopropylmalate <=> 4-Methyl-2-oxopentanoate. (2R,3S)-3-Isopropylmalate + NAD+ <=> (2S)-2-Isopropyl-3-oxosuccinate + NADH + H+ (R04426, EC 1.1.1.85). Catalysed by 3-isopropylmalate dehydrogenase: leuB (CBM981_0260). Then: 4-Methyl-2-oxopentanoate + CO2 <=> (2S)-2-Isopropyl-3-oxosuccinate (R01652). Non-enzymatic.

Fatty acid biosynthesis, initiation (module M00082, complete in this genome):
1. Acetyl-CoA <=> Malonyl-CoA. ATP + Acetyl-CoA + HCO3- <=> ADP + Orthophosphate + Malonyl-CoA (R00742, EC 6.4.1.2). Catalysed by acetyl-CoA carboxylase, biotin carboxylase subunit: accC (CBM981_2980); acetyl-CoA carboxylase carboxyl transferase subunit alpha: accA (CBM981_0851); acetyl-CoA carboxylase carboxyl transferase subunit beta: accD (CBM981_0255); acetyl-CoA carboxylase biotin carboxyl carrier protein: accB (CBM981_2387).
2. Malonyl-CoA <=> Malonyl-[acyl-carrier protein]. Malonyl-CoA + Acyl-carrier protein <=> CoA + Malonyl-[acyl-carrier protein] (R01626, EC 2.3.1.39). Catalysed by [acyl-carrier-protein] S-malonyltransferase: fabD (CBM981_3144).
3. From the substrate of step 1: Acetyl-CoA <=> Acetyl-[acyl-carrier protein]. Reaction R01624. No gene is listed for this step.
4. Acetyl-[acyl-carrier protein] + Malonyl-[acyl-carrier protein] <=> Acetoacetyl-[acp]. Reaction R04355 (fabF), as in step 1 of module M00083.
- Alternative to steps 3-4: Acetyl-CoA + Malonyl-[acyl-carrier protein] <=> Acetoacetyl-[acp]. Acetyl-CoA + Malonyl-[acyl-carrier protein] <=> Acetoacetyl-[acp] + CoA + CO2 (R10707, EC 2.3.1.180). Catalysed by 3-oxoacyl-[acyl-carrier-protein] synthase III: fabH (CBM981_3143).

Pyruvate oxidation, pyruvate => acetyl-CoA (module M00307, complete in this genome):
1. Pyruvate + Thiamin diphosphate => 2-(alpha-Hydroxyethyl)thiamine diphosphate. Pyruvate + Thiamin diphosphate <=> 2-(alpha-Hydroxyethyl)thiamine diphosphate + CO2 (R00014, EC 1.2.4.1, 2.2.1.6). Catalysed by pyruvate dehydrogenase E1 component subunit alpha: pdhA (CBM981_2687); pyruvate dehydrogenase E1 component subunit beta: CBM981_0663; acetolactate synthase I/II/III large subunit: ilvB; acetolactate synthase I/III small subunit: ilvH.
2. 2-(alpha-Hydroxyethyl)thiamine diphosphate + Enzyme N6-(lipoyl)lysine <=> [Dihydrolipoyllysine-residue acetyltransferase] S-acetyldihydrolipoyllysine + Thiamin diphosphate (R03270, EC 1.2.4.1). Catalysed by pyruvate dehydrogenase E1 component subunit alpha: pdhA; pyruvate dehydrogenase E1 component subunit beta: CBM981_0663.
3. [Dihydrolipoyllysine-residue acetyltransferase] S-acetyldihydrolipoyllysine => Acetyl-CoA + Enzyme N6-(dihydrolipoyl)lysine. Acetyl-CoA + Enzyme N6-(dihydrolipoyl)lysine <=> CoA + [Dihydrolipoyllysine-residue acetyltransferase] S-acetyldihydrolipoyllysine (R02569, EC 2.3.1.12). Catalysed by pyruvate dehydrogenase E2 component (dihydrolipoyllysine-residue acetyltransferase): CBM981_2756.
- Alternative to steps 1-3: Pyruvate <=> Acetyl-CoA. Pyruvate + CoA + NAD+ <=> Acetyl-CoA + CO2 + NADH + H+ (R00209, EC 1.2.1.104). Catalysed by pyruvate dehydrogenase E1 component subunit alpha: pdhA; pyruvate dehydrogenase E1 component subunit beta: CBM981_0663; dihydrolipoyl dehydrogenase: lpdA; pyruvate dehydrogenase E2 component (dihydrolipoyllysine-residue acetyltransferase): CBM981_2756. Alternatively: 2 Reduced ferredoxin + Acetyl-CoA + CO2 + 2 H+ <=> 2 Oxidized ferredoxin + Pyruvate + CoA (R01196, EC 1.2.7.1). Catalysed by pyruvate-ferredoxin/flavodoxin oxidoreductase: ydbK (CBM981_1674). Alternatively: Pyruvate + CoA + Oxidized flavodoxin <=> Acetyl-CoA + CO2 + Reduced flavodoxin (R10866, EC 1.2.8.1). Catalysed by pyruvate-ferredoxin/flavodoxin oxidoreductase: ydbK.
4. Enzyme N6-(dihydrolipoyl)lysine <=> Enzyme N6-(lipoyl)lysine. Enzyme N6-(dihydrolipoyl)lysine + NAD+ <=> Enzyme N6-(lipoyl)lysine + NADH + H+ (R07618, EC 1.8.1.4). Catalysed by dihydrolipoyl dehydrogenase: lpdA.

dTDP-L-Rha biosynthesis, Glc-1P => dTDP-L-Rha (module M00793, complete in this genome):
1. D-Glucose 1-phosphate <=> dTDP-glucose. dTTP + D-Glucose 1-phosphate <=> Diphosphate + dTDP-glucose (R02328, EC 2.7.7.24). Catalysed by glucose-1-phosphate thymidylyltransferase: rmlA (CBM981_2338).
2. dTDP-glucose <=> dTDP-4-oxo-6-deoxy-D-glucose. dTDP-glucose <=> dTDP-4-oxo-6-deoxy-D-glucose + H2O (R06513, EC 4.2.1.46). Catalysed by dTDP-glucose 4,6-dehydratase: rffG (CBM981_2333).
3. dTDP-4-oxo-6-deoxy-D-glucose <=> dTDP-4-dehydro-beta-L-rhamnose (R06514, EC 5.1.3.13). Catalysed by dTDP-4-dehydrorhamnose 3,5-epimerase: rmlC (CBM981_2337), rfbC (CBM981_2868).
4. dTDP-4-dehydro-beta-L-rhamnose <=> dTDP-L-rhamnose. dTDP-L-rhamnose + NADP+ <=> dTDP-4-dehydro-beta-L-rhamnose + NADPH + H+ (R02777, EC 1.1.1.133). Catalysed by dTDP-4-dehydrorhamnose reductase: rmlD (CBM981_2336).

Glycogen biosynthesis, glucose-1P => glycogen/starch (module M00854, complete in this genome):
1. D-Glucose 1-phosphate <=> UDP-glucose. UTP + D-Glucose 1-phosphate <=> Diphosphate + UDP-glucose (R00289, EC 2.7.7.9). Catalysed by UTP---glucose-1-phosphate uridylyltransferase: CBM981_3163.
2. UDP-glucose <=> Amylose. Reaction R00292. No gene is listed for this step.
3. From the substrate of step 1: D-Glucose 1-phosphate <=> ADP-glucose. ATP + D-Glucose 1-phosphate <=> Diphosphate + ADP-glucose (R00948, EC 2.7.7.27). Catalysed by glucose-1-phosphate adenylyltransferase: glgC (CBM981_0610).
4. ADP-glucose <=> Amylose. ADP-glucose + Amylose <=> ADP + Amylose (R02421, EC 2.4.1.21). Catalysed by starch synthase: glgA (CBM981_0727).
5. Amylose <=> Starch (R02110, EC 2.4.1.18). Catalysed by 1,4-alpha-glucan branching enzyme: glgB (CBM981_0765); 1,4-alpha-glucan branching enzyme: CBM981_1235.

Lipoic acid biosynthesis, plants and bacteria, octanoyl-ACP => dihydrolipoyl-E2/H (module M00881, complete in this genome):
1. Octanoyl-[acp] <=> [Lipoyl-carrier protein E2]-N6-octanoyl-L-lysine. Octanoyl-[acp] + Lipoyl-carrier protein E2 <=> [Lipoyl-carrier protein E2]-N6-octanoyl-L-lysine + Acyl-carrier protein (R12427, EC 2.3.1.181). Catalysed by lipoyl(octanoyl) transferase: lipB (CBM981_2759).
2. [Lipoyl-carrier protein E2]-N6-octanoyl-L-lysine <=> Enzyme N6-(dihydrolipoyl)lysine. [Lipoyl-carrier protein E2]-N6-octanoyl-L-lysine + [Fe-S] cluster scaffold protein carrying a [4Fe-4S]2+ cluster + 2 S-Adenosyl-L-methionine + 2 Reduced [2Fe-2S] ferredoxin + 8 H+ <=> Enzyme N6-(dihydrolipoyl)lysine + [Fe-S] cluster scaffold protein + 2 Hydrogen sulfide + 4 Fe2+ + 2 L-Methionine + 2 5'-Deoxyadenosine + 2 Oxidized [2Fe-2S] ferredoxin (R12423, EC 2.8.1.8). Catalysed by lipoyl synthase: lipA (CBM981_1169), lipA (CBM981_1897).
3. From the substrate of step 1: Octanoyl-[acp] <=> [Glycine cleavage system H]-N6-octanoyl-L-lysine. Octanoyl-[acp] + Glycine cleavage system H <=> [Glycine cleavage system H]-N6-octanoyl-L-lysine + Acyl-carrier protein (R12428, EC 2.3.1.181). Catalysed by lipoyl(octanoyl) transferase: lipB.
4. [Glycine cleavage system H]-N6-octanoyl-L-lysine <=> Dihydrolipoylprotein. [Glycine cleavage system H]-N6-octanoyl-L-lysine + [Fe-S] cluster scaffold protein carrying a [4Fe-4S]2+ cluster + 2 S-Adenosyl-L-methionine + 2 Reduced [2Fe-2S] ferredoxin + 8 H+ <=> Dihydrolipoylprotein + [Fe-S] cluster scaffold protein + 2 Hydrogen sulfide + 4 Fe2+ + 2 L-Methionine + 2 5'-Deoxyadenosine + 2 Oxidized [2Fe-2S] ferredoxin (R12424, EC 2.8.1.8). Catalysed by lipoyl synthase: lipA.

Zeaxanthin biosynthesis, lycopene => beta-carotene => zeaxanthin (module M01045, complete in this genome):
1. Lycopene <=> gamma-Carotene (R05341, EC 5.5.1.19). Catalysed by lycopene beta-cyclase: crtL (CBM981_1236).
2. gamma-Carotene <=> beta-Carotene (R03824, EC 5.5.1.19). Catalysed by lycopene beta-cyclase: crtL.
3. beta-Carotene => beta-Cryptoxanthin. beta-Carotene + 2 Reduced ferredoxin + H+ + Oxygen <=> beta-Cryptoxanthin + 2 Oxidized ferredoxin + H2O (R07558, EC 1.14.13.-). Catalysed by beta-carotene hydroxylase: crtR (CBM981_1939).
4. beta-Cryptoxanthin => Zeaxanthin. beta-Cryptoxanthin + 2 Reduced ferredoxin + H+ + Oxygen <=> Zeaxanthin + 2 Oxidized ferredoxin + H2O (R07559, EC 1.14.13.-). Catalysed by beta-carotene hydroxylase: crtR.

Proline biosynthesis, glutamate => proline (module M00015, complete in this genome):
1. L-Glutamate <=> L-Glutamyl 5-phosphate. ATP + L-Glutamate <=> ADP + L-Glutamyl 5-phosphate (R00239, EC 2.7.2.11). Catalysed by glutamate 5-kinase: proB (CBM981_0262).
2. L-Glutamyl 5-phosphate <=> L-Glutamate 5-semialdehyde. L-Glutamate 5-semialdehyde + Orthophosphate + NADP+ <=> L-Glutamyl 5-phosphate + NADPH + H+ (R03313, EC 1.2.1.41). Catalysed by glutamate-5-semialdehyde dehydrogenase: proA (CBM981_0757).
3. L-Glutamate 5-semialdehyde <=> (S)-1-Pyrroline-5-carboxylate. L-Glutamate 5-semialdehyde <=> (S)-1-Pyrroline-5-carboxylate + H2O (R03314). Non-enzymatic.
4. (S)-1-Pyrroline-5-carboxylate <=> L-Proline. L-Proline + NADP+ <=> (S)-1-Pyrroline-5-carboxylate + NADPH + H+ (R01251, EC 1.5.1.2). Catalysed by pyrroline-5-carboxylate reductase: proC (CBM981_1725).

UDP-Glc biosynthesis, Glc => UDP-Glc (module M00549, complete in this genome):
1. alpha-D-Glucose <=> alpha-D-Glucose 6-phosphate. ATP + alpha-D-Glucose <=> ADP + alpha-D-Glucose 6-phosphate (R01786, EC 2.7.1.2). Catalysed by glucokinase: glk (CBM981_0747); glucokinase: CBM981_0758.
2. alpha-D-Glucose 6-phosphate <=> D-Glucose 1-phosphate. D-Glucose 1-phosphate <=> alpha-D-Glucose 6-phosphate (R00959, EC 5.4.2.2). Catalysed by phosphoglucomutase: pgm (CBM981_3049).
3. D-Glucose 1-phosphate <=> UDP-glucose. Reaction R00289 (CBM981_3163), as in step 1 of module M00854.

Arginine biosynthesis, ornithine => arginine (module M00844, complete in this genome):
1. Carbamoyl phosphate + L-Ornithine <=> L-Citrulline. Carbamoyl phosphate + L-Ornithine <=> Orthophosphate + L-Citrulline (R01398, EC 2.1.3.3). Catalysed by ornithine carbamoyltransferase: argF (CBM981_2731).
2. L-Citrulline + L-Aspartate <=> N-(L-Arginino)succinate. ATP + L-Citrulline + L-Aspartate <=> AMP + Diphosphate + N-(L-Arginino)succinate (R01954, EC 6.3.4.5). Catalysed by argininosuccinate synthase: argG (CBM981_2437).
3. N-(L-Arginino)succinate <=> L-Arginine + Fumarate. N-(L-Arginino)succinate <=> Fumarate + L-Arginine (R01086, EC 4.3.2.1). Catalysed by argininosuccinate lyase: argH (CBM981_2405).

Sulfoquinovosyldiacylglycerol (SQDG) biosynthesis, glucose-1P => SQDG (module M01048, complete in this genome):
1. D-Glucose 1-phosphate <=> UDP-glucose. Reaction R00289 (CBM981_3163), as in step 1 of module M00854.
2. UDP-glucose <=> UDP-6-sulfoquinovose. UDP-glucose + Sulfite <=> UDP-6-sulfoquinovose + H2O (R05775, EC 3.13.1.1). Catalysed by UDP-sulfoquinovose synthase: sqdB (CBM981_2369).
3. UDP-6-sulfoquinovose + 1,2-Diacyl-sn-glycerol <=> Sulfoquinovosyldiacylglycerol. UDP-6-sulfoquinovose + 1,2-Diacyl-sn-glycerol <=> Sulfoquinovosyldiacylglycerol + UDP (R06867). Catalysed by sulfoquinovosyltransferase: CBM981_2370.

Cysteine biosynthesis, serine => cysteine (module M00021, complete in this genome):
1. L-Serine <=> O-Acetyl-L-serine. L-Serine + Acetyl-CoA <=> O-Acetyl-L-serine + CoA (R00586, EC 2.3.1.30). Catalysed by serine O-acetyltransferase: cysE (CBM981_2315).
2. O-Acetyl-L-serine + Hydrogen sulfide <=> L-Cysteine. O-Acetyl-L-serine + Hydrogen sulfide <=> L-Cysteine + Acetate (R00897, EC 2.5.1.47). Catalysed by cysteine synthase: cysK (CBM981_0192), CBM981_2286.

Assimilatory nitrate reduction, nitrate => ammonia (module M00531, complete in this genome):
1. Nitrate <=> Nitrite. Nitrite + H2O + 2 Oxidized ferredoxin <=> Nitrate + 2 Reduced ferredoxin (R00791, EC 1.7.7.2). Catalysed by ferredoxin-nitrate reductase: narB (CBM981_2467).
2. Nitrite <=> Ammonia. Ammonia + 2 H2O + 6 Oxidized ferredoxin <=> Nitrite + 6 Reduced ferredoxin + 6 H+ (R00790, EC 1.7.7.1). Catalysed by ferredoxin-nitrite reductase: nirA (CBM981_2472).

GDP-L-Fuc biosynthesis, GDP-Man => GDP-L-Fuc (module M01016, complete in this genome):
1. GDP-mannose <=> GDP-4-dehydro-6-deoxy-D-mannose. GDP-mannose <=> GDP-4-dehydro-6-deoxy-D-mannose + H2O (R00888, EC 4.2.1.47). Catalysed by GDPmannose 4,6-dehydratase: gmd (CBM981_2863).
2. GDP-4-dehydro-6-deoxy-D-mannose <=> GDP-L-fucose. GDP-L-fucose + NADP+ <=> GDP-4-dehydro-6-deoxy-D-mannose + NADPH + H+ (R05692, EC 1.1.1.271). Catalysed by GDP-L-fucose synthase: fcl (CBM981_2862).

UDP-GlcA/GalA biosynthesis, UDP-Glc => UDP-GlcA => UDP-GalA (module M00999, complete in this genome):
1. UDP-glucose <=> UDP-glucuronate. UDP-glucose + H2O + 2 NAD+ <=> UDP-glucuronate + 2 NADH + 2 H+ (R00286, EC 1.1.1.22). Catalysed by UDPglucose 6-dehydrogenase: ugd (CBM981_2055).
2. UDP-glucuronate <=> UDP-D-galacturonate (R01385, EC 5.1.3.6). Catalysed by UDP-glucuronate 4-epimerase: CBM981_2053.

Cobalamin biosynthesis, anaerobic, uroporphyrinogen III => sirohydrochlorin => cobyrinate a,c-diamide (module M00924, partly present):
1. Uroporphyrinogen III <=> Precorrin 2. 2 S-Adenosyl-L-methionine + Uroporphyrinogen III <=> 2 S-Adenosyl-L-homocysteine + Precorrin 2 (R03194, EC 2.1.1.107). Catalysed by uroporphyrin-III C-methyltransferase: cobA (CBM981_2475).
2. Precorrin 2 <=> Sirohydrochlorin. Reaction R03947. No gene is listed for this step.
3. Sirohydrochlorin <=> Cobalt-sirohydrochlorin. Sirohydrochlorin + Cobalt ion <=> Cobalt-sirohydrochlorin + 2 H+ (R05807, EC 4.99.1.3). Catalysed by sirohydrochlorin cobaltochelatase: CBM981_1115.
4. Cobalt-sirohydrochlorin <=> Cobalt-factor III. Cobalt-sirohydrochlorin + S-Adenosyl-L-methionine <=> Cobalt-factor III + S-Adenosyl-L-homocysteine (R05808, EC 2.1.1.151). Catalysed by precorrin-2/cobalt-factor-2 C20-methyltransferase: cobI (CBM981_1735).
5. Cobalt-factor III <=> Cobalt-precorrin 4. S-Adenosyl-L-methionine + Cobalt-factor III + Reduced acceptor <=> S-Adenosyl-L-homocysteine + Cobalt-precorrin 4 + Acceptor (R11580, EC 2.1.1.272). Catalysed by cobalt-precorrin 5A hydrolase / cobalt-factor III methyltransferase / precorrin-3B C17-methyltransferase: CBM981_1896.
6. Cobalt-precorrin 4 <=> Cobalt-precorrin 5A. Cobalt-precorrin 4 + S-Adenosyl-L-methionine <=> Cobalt-precorrin 5A + S-Adenosyl-L-homocysteine (R05810, EC 2.1.1.271). Catalysed by precorrin-4/cobalt-precorrin-4 C11-methyltransferase: CBM981_1278.
7. Cobalt-precorrin 5A <=> Cobalt-precorrin 5B. Cobalt-precorrin 5A + H2O <=> Cobalt-precorrin 5B + Acetaldehyde (R07772, EC 3.7.1.12). Catalysed by cobalt-precorrin 5A hydrolase / cobalt-factor III methyltransferase / precorrin-3B C17-methyltransferase: CBM981_1896.
8. Cobalt-precorrin 5B <=> Cobalt-precorrin 6. Cobalt-precorrin 5B + S-Adenosyl-L-methionine <=> Cobalt-precorrin 6 + S-Adenosyl-L-homocysteine (R07773, EC 2.1.1.195). Catalysed by cobalt-precorrin-5B (C1)-methyltransferase: cbiD (CBM981_2375).
9. Cobalt-precorrin 6 <=> Cobalt-dihydro-precorrin 6. Cobalt-precorrin 6 + NADH + H+ <=> Cobalt-dihydro-precorrin 6 + NAD+ (R05812, EC 1.3.1.106). Catalysed by precorrin-6A/cobalt-precorrin-6A reductase: CBM981_0805.
10. Cobalt-dihydro-precorrin 6 <=> Cobalt-precorrin 7. Cobalt-dihydro-precorrin 6 + S-Adenosyl-L-methionine <=> Cobalt-precorrin 7 + S-Adenosyl-L-homocysteine + CO2 (R07774, EC 2.1.1.196). Catalysed by precorrin-6B C5,15-methyltransferase / cobalt-precorrin-6B C5,C15-methyltransferase: CBM981_2716; cobalt-precorrin-6B (C15)-methyltransferase: CBM981_1191.
11. Cobalt-precorrin 7 <=> Cobalt-precorrin 8. Cobalt-precorrin 7 + S-Adenosyl-L-methionine <=> Cobalt-precorrin 8 + S-Adenosyl-L-homocysteine (R07775, EC 2.1.1.289). Catalysed by precorrin-6B C5,15-methyltransferase / cobalt-precorrin-6B C5,C15-methyltransferase: CBM981_2716.
12. Cobalt-precorrin 8 <=> Cobyrinate (R05814, EC 5.4.99.60). Catalysed by precorrin-8X/cobalt-precorrin-8 methylmutase: cobH (CBM981_2343).
13. Cobyrinate <=> Cob(II)yrinate a,c diamide. Cobyrinate + 2 L-Glutamine + 2 ATP + 2 H2O <=> Cob(II)yrinate a,c diamide + 2 L-Glutamate + 2 ADP + 2 Orthophosphate (R05815, EC 6.3.5.11). Catalysed by cobyrinic acid a,c-diamide synthase: cobB (CBM981_1216).

Citrate cycle (TCA cycle, Krebs cycle) (module M00009, partly present):
1. Acetyl-CoA + Oxaloacetate <=> Citrate. Reaction R00351 (gltA), as in step 1 of module M00010.
2. Citrate <=> Isocitrate. Reaction R01325 (acnB), as in step 2 of module M00010. Then: Reaction R01900 (acnB), as in step 2 of module M00010. Alternatively: Reaction R01324 (acnB), as in step 2 of module M00010.
3. Isocitrate <=> 2-Oxoglutarate. Reaction R01899 (icd), as in step 3 of module M00010. Then: Reaction R00268 (icd), as in step 3 of module M00010. Alternatively: Reaction R00267 (icd), as in step 3 of module M00010.
4. 2-Oxoglutarate + Enzyme N6-(lipoyl)lysine => [Dihydrolipoyllysine-residue succinyltransferase] S-succinyldihydrolipoyllysine. Reaction R00621 then R03316 or R01700. No gene is listed for this step.
5. [Dihydrolipoyllysine-residue succinyltransferase] S-succinyldihydrolipoyllysine => Succinyl-CoA + Enzyme N6-(dihydrolipoyl)lysine. Reaction R02570. No gene is listed for this step.
6. Enzyme N6-(dihydrolipoyl)lysine <=> Enzyme N6-(lipoyl)lysine. Reaction R07618 (lpdA), as in step 4 of module M00307.
7. Succinyl-CoA <=> Succinate. Reaction R00405 or R00432 or R00727 or R10343. No gene is listed for this step.
8. Succinate <=> Fumarate. Quinone + Succinate <=> Hydroquinone + Fumarate (R02164, EC 1.3.5.1). Catalysed by succinate dehydrogenase flavoprotein subunit: sdhA (CBM981_0677); succinate dehydrogenase iron-sulfur subunit: CBM981_0676; succinate dehydrogenase cytochrome b subunit: CBM981_0678.
9. Fumarate <=> (S)-Malate. (S)-Malate <=> Fumarate + H2O (R01082, EC 4.2.1.2). Catalysed by fumarate hydratase, class II: fumC (CBM981_0320).
10. (S)-Malate <=> Oxaloacetate. (S)-Malate + Quinone <=> Oxaloacetate + Hydroquinone (R00361, EC 1.1.5.4). Catalysed by malate dehydrogenase (quinone): mqo (CBM981_1279).

Photorespiration (module M00532, partly present):
1. D-Ribulose 1,5-bisphosphate <=> 2-Phosphoglycolate + 3-Phospho-D-glycerate. D-Ribulose 1,5-bisphosphate + Oxygen <=> 3-Phospho-D-glycerate + 2-Phosphoglycolate (R03140, EC 4.1.1.39). Catalysed by ribulose-bisphosphate carboxylase large chain: cbbL; ribulose-bisphosphate carboxylase small chain: cbbS.
